Mada106 (Talon-Jost/SynCom): genome-scale metabolic model of an organism or community that the file does not name (continued)
- cobalamin salvage (eukaryotic): 4, 1
- mycothiol biosynthesis: 4, 1
- myo-inositol biosynthesis: 4, 1
- 1D-myo-inositol hexakisphosphate biosynthesis III (Spirodela polyrrhiza): 4, 1
- 1D-myo-inositol hexakisphosphate biosynthesis IV (Dictyostelium): 4, 1
- phosphatidylinositol biosynthesis I (bacteria): 4, 1
- di-myo-inositol phosphate biosynthesis: 4, 1
- formate to nitrite electron transfer: 4, 1
- heptadecane biosynthesis: 4, 3
- alkane biosynthesis I: 4, 3
- BAI-PWY: 4, 3
- methanol oxidation to formaldehyde IV: 3, 1
- pyruvate fermentation to acetate VIII: 3, 12
- tetrapyrrole biosynthesis II (from glycine): 3, 3
- UTP and CTP dephosphorylation II: 3, 8
- UTP and CTP dephosphorylation I: 3, 8
- ATP biosynthesis: 3, 7
- arsenate detoxification I: 3, 20
- ethylene biosynthesis III (microbes): 3, 2
- coenzyme A biosynthesis II (eukaryotic): 3, 2
- polyphosphate metabolism: 3, 2
- ethylene biosynthesis I (plants): 3, 2
- PWY-8443: 3, 3
- L-serine degradation: 3, 1
- methoxylated aromatic compound degradation II: 3, 2
- tetracenomycin C biosynthesis: 3, 4
- curacin A biosynthesis: 3, 4
- acetate conversion to acetyl-CoA: 3, 1
- lupulone and humulone biosynthesis: 3, 1
- colupulone and cohumulone biosynthesis: 3, 1
- adlupulone and adhumulone biosynthesis: 3, 1
- PWY-8328: 3, 1
- L-lysine fermentation to acetate and butanoate: 3, 13
- ketolysis: 3, 8
- 2-deoxy-D-ribose degradation II: 3, 8
- L-ornithine biosynthesis II: 3, 2
- L-proline biosynthesis I: 3, 2
- L-glutamine biosynthesis I: 3, 2
- glutaminyl-tRNAgln biosynthesis via transamidation: 3, 4
- mycolyl-arabinogalactan-peptidoglycan complex biosynthesis: 3, 1
- UDP-alpha-D-galactose biosynthesis: 3, 1
- trehalose degradation IV: 3, 4
- ectoine biosynthesis: 3, 3
- dipicolinate biosynthesis: 3, 4
- selenate reduction: 3, 3
- ascorbate glutathione cycle: 3, 1
- L-homocysteine biosynthesis: 3, 4
- S-methyl-5-thio-alpha-D-ribose 1-phosphate degradation II: 3, 4
- S-methyl-5-thio-alpha-D-ribose 1-phosphate degradation III: 3, 4
- L-tryptophan degradation VIII (to tryptophol): 3, 2
- indole-3-acetate biosynthesis VI (bacteria): 3, 2
- L-tyrosine biosynthesis I: 3, 2
- L-phenylalanine biosynthesis II: 3, 2
- L-homophenylalanine biosynthesis: 3, 1
- naringenin biosynthesis (engineered): 3, 6
- coumarins biosynthesis (engineered): 3, 6
- CMP-legionaminate biosynthesis I: 3, 2
- conversion of succinate to propanoate: 3, 8
- pentose phosphate pathway (oxidative branch) I: 3, 2
- ergothioneine biosynthesis I (bacteria): 3, 2
- putrescine degradation IV: 3, 6
- putrescine degradation V: 3, 6
- 2,4-dinitrotoluene degradation: 3, 3
- formate assimilation into 5,10-methylenetetrahydrofolate: 3, 2
- formaldehyde oxidation VII (THF pathway): 3, 3
- glycine betaine degradation II (mammalian): 3, 2
- photorespiration II: 3, 2
- L-methionine salvage from L-homocysteine: 3, 2
- aliphatic glucosinolate biosynthesis, side chain elongation cycle: 3, 1
- 2'-deoxy-alpha-D-ribose 1-phosphate degradation: 3, 2
- L-leucine degradation IV (Stickland reaction): 3, 1
- L-valine degradation III (oxidative Stickland reaction): 3, 1
- PWY-8184: 3, 1
- L-leucine degradation V (oxidative Stickland reaction): 3, 1
- all-trans-farnesol biosynthesis: 3, 1
- bisabolene biosynthesis (engineered): 3, 1
- L-histidine degradation VI: 3, 3
- L-histidine degradation II: 3, 3
- phosphopantothenate biosynthesis III (archaebacteria): 3, 2
- L-threonine biosynthesis: 3, 2
- L-serine biosynthesis I: 3, 2
- trehalose biosynthesis IV: 3, 2
- rosmarinic acid biosynthesis II: 3, 5
- (S)-reticuline biosynthesis II: 3, 5
- testosterone and androsterone degradation to androstendione: 3, 2
- PYR-TO-BUT-NADPH: 3, 2
- L-lysine degradation IV: 3, 9
- retinoate biosynthesis I: 3, 8
- beta-alanine biosynthesis I: 3, 9
- 4-coumarate degradation (aerobic): 3, 10
- trans-caffeate degradation (aerobic): 3, 10
- 1,2-propanediol biosynthesis from lactate (engineered): 3, 3
- cyanide detoxification I: 3, 0
- cyanide degradation: 3, 0
- phosphopantothenate biosynthesis II: 3, 1
- 1,4-dichlorobenzene degradation: 3, 6
- gamma-hexachlorocyclohexane degradation: 3, 6
- resorcinol degradation: 3, 6
- 4-nitrophenol degradation II: 3, 6
- 4-sulfocatechol degradation: 3, 6
- 3,5-dichlorocatechol degradation: 3, 6
- 4-chlorocatechol degradation: 3, 6
- 3-chlorocatechol degradation I (ortho): 3, 6
- 4,5-dichlorocatechol degradation: 3, 6
- 3,4,6-trichlorocatechol degradation: 3, 6
- chlorosalicylate degradation: 3, 6
- 2,4,6-trichlorophenol degradation: 3, 6
- 3-chlorocatechol degradation II (ortho): 3, 6
- 2,4,5-trichlorophenoxyacetate degradation: 3, 6
- 4-aminophenol degradation: 3, 6
- gamma-resorcylate degradation II: 3, 6
- gamma-resorcylate degradation I: 3, 6
- biotin biosynthesis from 8-amino-7-oxononanoate I: 3, 2
- siroheme biosynthesis: 3, 1
- factor 430 biosynthesis: 3, 1
- 3,8-divinyl-chlorophyllide a biosynthesis II (anaerobic): 3, 3
- heme b biosynthesis IV (Gram-positive bacteria): 3, 2
- taurine biosynthesis I: 3, 1
- taurine biosynthesis II: 3, 1
- phytate degradation I: 3, 2
- L-selenocysteine biosynthesis I (bacteria): 3, 3
- 2-amino-3-carboxymuconate semialdehyde degradation to glutaryl-CoA: 3, 6
- 2-amino-3-carboxymuconate semialdehyde degradation to 2-hydroxypentadienoate: 3, 6
- 4-amino-2-methyl-5-diphosphomethylpyrimidine biosynthesis: 3, 2
- thiazole component of thiamine diphosphate biosynthesis II: 3, 4
- thiazole component of thiamine diphosphate biosynthesis I: 3, 4
- THIAZOLE-SYN-GS1: 3, 4
- L-ascorbate biosynthesis VI (engineered pathway): 3, 1
- menaquinol-8 biosynthesis: 3, 1
- menaquinol-9 biosynthesis: 3, 1
- menaquinol-6 biosynthesis: 3, 1
- menaquinol-4 biosynthesis I: 3, 1
- mannitol degradation II: 3, 1
- thioredoxin pathway: 3, 1
- biotin-carboxyl carrier protein assembly: 3, 3
- protein O-mannosylation I (yeast): 3, 2
- protein O-mannosylation II (mammals, core M1 and core M2): 3, 2
- protein O-mannosylation III (mammals, core M3): 3, 2
- phospholipases: 3, 2
- choline biosynthesis III: 3, 2
- phosphatidate metabolism, as a signaling molecule: 3, 2
- alkylnitronates degradation: 2, 2
- NADPH to cytochrome c oxidase via plastocyanin: 2, 4
- arsenate detoxification III (mycothiol): 2, 17
- oleandomycin activation/inactivation: 2, 7
- arsenate detoxification II: 2, 17
- molybdenum cofactor biosynthesis: 2, 8
- roxarsone degradation I: 2, 17
- PI-ABC-TRANS: 2, 10
- NA-F0F1ATPSYN: 2, 7
- glutathione-peroxide redox reactions: 2, 1
- CO2 fixation into oxaloacetate (anaplerotic): 2, 3
- NAD biosynthesis III (from nicotinamide): 2, 1
- NAD salvage pathway IV (from nicotinamide riboside): 2, 1
- flavin biosynthesis IV (mammalian): 2, 2
- L-methionine degradation I (to L-homocysteine): 2, 1
- 2'-deoxymugineic acid phytosiderophore biosynthesis: 2, 1
- S-adenosyl-L-methionine biosynthesis: 2, 1
- L-lactaldehyde degradation (aerobic): 2, 5
- lactate biosynthesis (archaea): 2, 5
- methylglyoxal degradation VII: 2, 11
- L-rhamnose degradation II: 2, 5
- L-malate degradation II: 2, 3
- protocatechuate degradation I (meta-cleavage pathway): 2, 10
- L-threonine degradation I: 2, 1
- acetate and ATP formation from acetyl-CoA II: 2, 1
- acetoacetate degradation (to acetyl CoA): 2, 7
- pyruvate fermentation to acetone: 2, 7
- isopropanol biosynthesis (engineered): 2, 7
- L-alanine degradation II (to D-lactate): 2, 2
- L-glutamate biosynthesis II: 2, 3
- L-glutamate degradation X: 2, 3
- L-glutamine degradation I: 2, 3
- L-glutamate biosynthesis I: 2, 3
- L-arabinose degradation III: 2, 8
- teichuronic acid biosynthesis (B. subtilis 168): 2, 2
- 6-hydroxymethyl-dihydropterin diphosphate biosynthesis III (Chlamydia): 2, 1
- L-lysine degradation V: 2, 2
- 3-dehydroquinate biosynthesis II (archaea): 2, 2
- spermidine biosynthesis II: 2, 2
- grixazone biosynthesis: 2, 2
- L-methionine biosynthesis IV: 2, 2
- cremeomycin biosynthesis: 2, 2
- PWY-6559-2: 2, 2
- L-asparagine biosynthesis I: 2, 1
- glutathione degradation (DUG pathway-yeast): 2, 3
- CMP phosphorylation: 2, 1
- dissimilatory sulfate reduction I (to hydrogen sufide)): 2, 2
- sulfite oxidation III: 2, 2
- vancomycin resistance II: 2, 1
- matairesinol biosynthesis: 2, 2
- sesamin biosynthesis: 2, 2
- justicidin B biosynthesis: 2, 2
- L-ascorbate biosynthesis VII (plants, D-galacturonate pathway): 2, 1
- L-ascorbate biosynthesis I (L-galactose pathway): 2, 1
- L-ascorbate degradation III: 2, 0
- L-ascorbate degradation II (bacterial, aerobic): 2, 0
- L-ascorbate biosynthesis IV (animals, D-glucuronate pathway): 2, 2
- L-ornithine degradation II (Stickland reaction): 2, 1
- L-tyrosine degradation II: 2, 1
- 4-hydroxyphenylpyruvate biosynthesis: 2, 1
- L-tyrosine degradation IV (to 4-methylphenol): 2, 1
- atromentin biosynthesis: 2, 1
- L-tryptophan degradation IV (via indole-3-lactate): 2, 1
- tropane alkaloids biosynthesis: 2, 1
- avenanthramide biosynthesis: 2, 6
- pyruvate fermentation to lactate: 2, 4
- 1,2-dichloroethane degradation: 2, 9
- 4-aminobutanoate degradation I: 2, 9
- 4-hydroxyphenylacetate degradation: 2, 9
- nicotine degradation I (pyridine pathway): 2, 9
- 4-aminobutanoate degradation II: 2, 9
- L-lysine biosynthesis IV: 2, 2
- glycine biosynthesis IV: 2, 1
- L-threonine degradation IV: 2, 1
- urea degradation I: 2, 1
- nitrate reduction II (assimilatory): 2, 3
- CDP-diacylglycerol biosynthesis II: 2, 1
- CDP-diacylglycerol biosynthesis I: 2, 1
- CDP-diacylglycerol biosynthesis III: 2, 1
- PWY3: 2, 3
- purine nucleobases degradation I (anaerobic): 2, 2
- glycine biosynthesis I: 2, 1
- photorespiration III: 2, 1
- anthranilate degradation III (anaerobic): 2, 1
- anthranilate degradation II (aerobic): 2, 1
- 2-heptyl-3-hydroxy-4(1H)-quinolone biosynthesis: 2, 1
- aurachin RE biosynthesis: 2, 1
- aurachin A, B, C and D biosynthesis: 2, 1
- acridone alkaloid biosynthesis: 2, 2
- PRPP biosynthesis: 2, 1
- pyrimidine ribonucleosides salvage II: 2, 1
- pyrimidine ribonucleosides salvage III: 2, 1
- nitric oxide biosynthesis II (mammals): 2, 2
- canavanine biosynthesis: 2, 2
- lactose degradation III: 2, 1
- L-arginine degradation IV (arginine decarboxylase/agmatine deiminase pathway): 2, 2
- putrescine biosynthesis II: 2, 2
- sphingolipid biosynthesis (plants): 2, 2
- 4-hydroxymandelate degradation: 2, 5
- 4-hydroxybenzoate biosynthesis IV (plants): 2, 5
- D-arabinose degradation I: 2, 5
- mevalonate degradation: 2, 1
- plastoquinol-9 biosynthesis I: 2, 1
- Rapoport-Luebering glycolytic shunt: 2, 1
- 2-deoxy-D-glucose 6-phosphate degradation: 2, 1
- purine deoxyribonucleosides salvage: 2, 2
- tetrahydrofolate salvage from 5,10-methenyltetrahydrofolate: 2, 1
- chorismate biosynthesis from 3-dehydroquinate: 2, 2
- 4-aminobenzoate biosynthesis: 2, 3
- L-carnitine biosynthesis: 2, 8
- serotonin and melatonin biosynthesis: 2, 1
- betalamic acid biosynthesis: 2, 1
- catecholamine biosynthesis: 2, 1
- 3-dehydroquinate biosynthesis I: 2, 2
- pyrimidine ribonucleosides degradation: 2, 1
- L-lysine degradation XI (mammalian): 2, 2
- methyl phomopsenoate biosynthesis: 2, 1
- stellatic acid biosynthesis: 2, 1
- Entner-Doudoroff shunt: 2, 1
- pyrimidine deoxyribonucleotides de novo biosynthesis II: 2, 1
- L-lysine degradation III: 2, 8
- dTDP-D-forosamine biosynthesis: 2, 2
- dTDP-D-desosamine biosynthesis: 2, 2
- dTDP-3-acetamido-alpha-D-fucose biosynthesis: 2, 2
- dTDP-D-olivose, dTDP-D-oliose and dTDP-D-mycarose biosynthesis: 2, 2
- dTDP-L-olivose biosynthesis: 2, 2
- dTDP-L-mycarose biosynthesis: 2, 2
- dTDP-L-megosamine biosynthesis: 2, 2
- dTDP-4-O-demethyl-beta-L-noviose biosynthesis: 2, 2
- dTDP-D-beta-fucofuranose biosynthesis: 2, 2
- dTDP-N-acetylthomosamine biosynthesis: 2, 2
- dTDP-N-acetylviosamine biosynthesis: 2, 2
- dTDP-3-acetamido-3,6-dideoxy-alpha-D-glucose biosynthesis: 2, 2
- dTDP-6-deoxy-alpha-D-allose biosynthesis: 2, 2
- dTDP-alpha-D-mycaminose biosynthesis: 2, 2
- dTDP-beta-L-4-epi-vancosamine biosynthesis: 2, 2
- dTDP-beta-L-digitoxose biosynthesis: 2, 2
- dTDP-D-ravidosamine and dTDP-4-acetyl-D-ravidosamine biosynthesis: 2, 2
- dTDP-L-daunosamine biosynthesis: 2, 2
- dTDP-sibirosamine biosynthesis: 2, 2
- glycerol degradation III: 2, 2
- glycine betaine biosynthesis III (plants): 2, 8
- glycine betaine biosynthesis II (Gram-positive bacteria): 2, 8
- dimethylsulfoniopropanoate biosynthesis I (Wollastonia): 2, 8
- dimethylsulfoniopropanoate biosynthesis II (Spartina): 2, 8
- salicortin biosynthesis: 2, 1
- phenylmercury acetate degradation: 2, 2
- biotin biosynthesis from 8-amino-7-oxononanoate II: 2, 1
- biotin biosynthesis from 8-amino-7-oxononanoate III: 2, 1
- heme b biosynthesis II (oxygen-independent): 2, 1
- lactose and galactose degradation I: 2, 1
- hydroxymethylpyrimidine salvage: 2, 1
- thiamine salvage IV (yeast): 2, 1
- morphine biosynthesis: 2, 1
- L-selenocysteine biosynthesis II (archaea and eukaryotes): 2, 2
- 4-nitrotoluene degradation II: 2, 5
- 4-chloronitrobenzene degradation: 2, 5
- 2-aminophenol degradation: 2, 5
- ergothioneine biosynthesis II (fungi): 2, 1
- PWY-8410: 2, 1
- PWY-8411: 2, 1
- coenzyme B/coenzyme M regeneration I (methanophenazine-dependent): 2, 1
- di-homo-gamma-linolenate metabolites biosynthesis: 2, 2
- icosapentaenoate metabolites biosynthesis: 2, 2
- 4-toluenesulfonate degradation I: 2, 3
- formaldehyde oxidation III (mycothiol-dependent): 2, 1
- formaldehyde oxidation V (bacillithiol-dependent): 2, 1
- vanillin and vanillate degradation I: 2, 5
- vanillin and vanillate degradation II: 2, 5
- mycothiol oxidation: 2, 1
- arsenite methylation (bacterial): 2, 1
- rhizobactin 1021 biosynthesis: 2, 2
- baumannoferrin biosynthesis: 2, 2
- vitamin E biosynthesis (tocotrienols): 2, 1
- nonaprenyl diphosphate biosynthesis II: 2, 1
- candicidin biosynthesis: 2, 0
- palmitoleate biosynthesis IV (fungi and animals): 2, 2
- FD-NADH-OXIDO: 2, 1
- nitrate reduction VIIIb (dissimilatory): 2, 6
- demethylmenaquinol-9 biosynthesis: 2, 1
- demethylmenaquinol-8 biosynthesis I: 2, 1
- demethylmenaquinol-6 biosynthesis I: 2, 1
- demethylmenaquinol-4 biosynthesis: 2, 1
- glycogen biosynthesis II (from UDP-D-Glucose): 2, 1
- spermine and spermidine degradation I: 2, 1
- spermine and spermidine degradation III: 2, 1
- bile acid 7alpha-dehydroxylation: 2, 2
- L-alanine biosynthesis III: 2, 3
- molybdopterin biosynthesis: 2, 3
- [2Fe-2S] iron-sulfur cluster biosynthesis: 2, 3
- tRNA-uridine 2-thiolation and selenation (bacteria): 2, 3
- bis(guanylyl molybdopterin) cofactor sulfurylation: 2, 3
- cytidylyl molybdenum cofactor sulfurylation: 2, 3
- bile acid 7beta-dehydroxylation: 2, 2
- glycolate and glyoxylate degradation I: 1, 1
- pyruvate fermentation to acetoin III: 1, 3
- acetaldehyde biosynthesis II: 1, 3
- arsenite oxidation I (respiratory): 1, 3
- arsenite to oxygen electron transfer (via azurin): 1, 3
- dipyrromethane cofactor biosynthesis: 1, 1
- PWY2B4Q-9: 1, 7
- poly(ribitol phosphate) wall teichoic acid biosynthesis I (B. subtilis): 1, 7
- poly(ribitol phosphate) wall teichoic acid biosynthesis II (S. aureus): 1, 7
- poly(3-O-beta-D-glucopyranosyl-N-acetylgalactosamine 1-phosphate) wall teichoic acid biosynthesis: 1, 7
- PWY-8421: 1, 7
- PWY-8422: 1, 7
- PWY-8423: 1, 7
- poly(glycerol phosphate) wall teichoic acid biosynthesis: 1, 7
- iron reduction and absorption: 1, 0
- L-glutamate biosynthesis IV: 1, 2
- L-glutamine degradation II: 1, 2
- cyanate degradation: 1, 3
- carbon tetrachloride degradation II: 1, 1
- guadinomine B biosynthesis: 1, 1
- adenine and adenosine salvage VI: 1, 1
- lactate fermentation to acetate, CO2 and hydrogen (Desulfovibrionales): 1, 1
- PWY-5386-1: 1, 1
- D-malate degradation: 1, 1
- gentisate degradation II: 1, 1
- methylgallate degradation: 1, 3
- itaconate degradation: 1, 1
- L-glutamate degradation I: 1, 1
- ethene biosynthesis IV (engineered): 1, 1
- L-glutamate biosynthesis III: 1, 2
- 5-oxo-L-proline metabolism: 1, 1
- L-alanine degradation III: 1, 1
- L-alanine biosynthesis II: 1, 1
- PWY-8189: 1, 1
- trans-4-hydroxy-L-proline degradation II: 1, 7
- D-arabinose degradation III: 1, 7
- D-galacturonate degradation II: 1, 7
- D-galactarate degradation II: 1, 7
- D-glucarate degradation II: 1, 7
- D-glucuronate degradation II: 1, 7
- D-xylose degradation III: 1, 7
- L-lyxonate degradation: 1, 7
- D-xylose degradation V: 1, 7
- oxalate degradation IV: 1, 1
- UDP-alpha-D-glucuronate biosynthesis (from UDP-glucose): 1, 1
- UDP-beta-L-rhamnose biosynthesis: 1, 1
- glycine biosynthesis III: 1, 1
- L-alanine degradation I: 1, 2
- ansatrienin biosynthesis: 1, 2
- PWY-8072: 1, 2
- UDP-N-acetyl-D-galactosamine biosynthesis I: 1, 1
- UDP-2,3-diacetamido-2,3-dideoxy-alpha-D-mannuronate biosynthesis: 1, 1
- UDP-N-acetyl-alpha-D-galactosaminuronate biosynthesis: 1, 1
- aminopropylcadaverine biosynthesis: 1, 1
- PWY0-1601: 1, 1
- lupanine biosynthesis: 1, 1
- desferrioxamine E biosynthesis: 1, 1
- desferrioxamine B biosynthesis: 1, 1
- bisucaberin biosynthesis: 1, 1
- L-asparagine biosynthesis II: 1, 1
- PWY-8419: 1, 1
- 4-hydroxy-2-nonenal detoxification: 1, 1
- S-(6-hydroxy-4-methylhexan-4-yl)-L-cysteinylglycine biosynthesis: 1, 1
- indole glucosinolate activation (intact plant cell): 1, 1
- 5,6-dimethylbenzimidazole biosynthesis I (aerobic): 1, 1
- roseoflavin biosynthesis: 1, 1
- PWY-8140: 1, 1
- betanidin degradation: 1, 1
- baicalein degradation (hydrogen peroxide detoxification): 1, 1
- luteolin triglucuronide degradation: 1, 1
- xanthommatin biosynthesis: 1, 1
- formaldehyde oxidation IV (thiol-independent): 1, 5
- staphyloferrin A biosynthesis: 1, 1
- phenylpropanoid biosynthesis, initial reactions: 1, 1
- ephedrine biosynthesis: 1, 1
- trans-cinnamoyl-CoA biosynthesis: 1, 1
- 4-aminobutanoate degradation IV: 1, 6
- N-methylpyrrolidone degradation: 1, 6
- nicotine degradation II (pyrrolidine pathway): 1, 6
- jadomycin biosynthesis: 1, 5
- L-cysteine degradation II: 1, 4
- nitrate reduction V (assimilatory): 1, 1
- 3-oxoadipate degradation: 1, 2
- 4-methylcatechol degradation (ortho cleavage): 1, 2
- phosphatidate biosynthesis (yeast): 1, 1
- thiosulfate oxidation I (to tetrathionate): 1, 0
- glutathione biosynthesis: 1, 1
- homoglutathione biosynthesis: 1, 1
- ophthalmate biosynthesis: 1, 1
- L-cysteine degradation III: 1, 1
- L-cysteine biosynthesis VIII (Thermococcus kodakarensis): 1, 2
- muropeptide degradation: 1, 2
- PWY-8120: 1, 3
- pyrimidine nucleobases salvage I: 1, 1
- glycerol degradation II: 1, 0
- cannabinoid biosynthesis: 1, 4
- AC-BUT-COATRANS: 1, 2
- myo-inositol degradation II: 1, 1
- aldoxime degradation: 1, 0
- ceramide de novo biosynthesis: 1, 1
- sphingolipid biosynthesis (yeast): 1, 1
- phenol degradation II (anaerobic): 1, 2
- L-citrulline degradation: 1, 0
- PWY-8187: 1, 0
- ARGDEGRAD-PWY2: 1, 0
- benzoate degradation II (aerobic and anaerobic): 1, 1
- aminopropanol phosphate biosynthesis II: 1, 1
- L-threonine degradation II: 1, 1
- UDP-beta-L-arabinose biosynthesis I (from UDP-alpha-D-xylose): 1, 1
- ganglio-series glycosphingolipids biosynthesis: 1, 1
- globo-series glycosphingolipids biosynthesis: 1, 1
- lacto-series glycosphingolipids biosynthesis: 1, 1
- neolacto-series glycosphingolipids biosynthesis: 1, 1
- 4-deoxy-L-threo-hex-4-enopyranuronate degradation: 1, 0
- 3,6-anhydro-alpha-L-galactopyranose degradation: 1, 0
- oxalate degradation II: 1, 1
- oxalate degradation III: 1, 1
- methylamine degradation II: 1, 1
- taurine degradation III: 1, 2
- vitamin B6 degradation: 1, 1
- L-tyrosine biosynthesis II: 1, 1
- L-tyrosine biosynthesis III: 1, 1
- bacilysin biosynthesis: 1, 1
- chloramphenicol biosynthesis: 1, 2
- beta-(1,4)-mannan degradation: 1, 1
- beta-1,4-D-mannosyl-N-acetyl-D-glucosamine degradation: 1, 1
- L-lysine biosynthesis V: 1, 1
- L-lysine degradation II (L-pipecolate pathway): 1, 1
- trans, trans-farnesyl diphosphate biosynthesis: 1, 1
- geranylgeranyl diphosphate biosynthesis: 1, 1
- fusicoccin A biosynthesis: 1, 1
- plaunotol biosynthesis: 1, 1
- paspaline biosynthesis: 1, 1
- brassicicene C biosynthesis: 1, 1
- ophiobolin F biosynthesis: 1, 1
- ferrichrome A biosynthesis: 1, 1
- chitin derivatives degradation: 1, 1
- N-methyl-Δ1-pyrrolinium cation biosynthesis: 1, 1
- xanthohumol biosynthesis: 1, 5
- chlorogenic acid biosynthesis I: 1, 5
- chlorogenic acid biosynthesis II: 1, 5
- phaselate biosynthesis: 1, 5
- ferulate degradation: 1, 5
- curcuminoid biosynthesis: 1, 5
- caffeoylglucarate biosynthesis: 1, 5
- umbelliferone biosynthesis: 1, 5
- hydroxycinnamate sugar acid ester biosynthesis: 1, 5
- Amaryllidacea alkaloids biosynthesis: 1, 5
- flavonoid di-C-glucosylation: 1, 5
- methylglyoxal degradation II: 1, 1
- DIBOA-glucoside biosynthesis: 1, 2
- L-arabinose degradation IV: 1, 1
- L-arabinose degradation V: 1, 1
- phenylethylamine degradation II: 1, 6
- styrene degradation: 1, 6
- phenylethanol degradation: 1, 6
- capsiconiate biosynthesis: 1, 1
- protocatechuate degradation III (para-cleavage pathway): 1, 4
- 4-amino-3-hydroxybenzoate degradation: 1, 4
- 2,3-dihydroxybenzoate degradation: 1, 4
- naphthalene degradation (aerobic): 1, 3
- carbaryl degradation: 1, 3
- 5-hydroxymethylfurfural degradation: 1, 1
- furfural degradation: 1, 1
- D-galactonate degradation: 1, 1
- L-arginine degradation VIII (arginine oxidase pathway): 1, 3
- L-arginine degradation IX (arginine:pyruvate transaminase pathway): 1, 3
- 8-amino-7-oxononanoate biosynthesis III: 1, 1
- 8-amino-7-oxononanoate biosynthesis II: 1, 1
- galactitol degradation: 1, 0
- fructose degradation: 1, 0
- N-acetyl-D-galactosamine degradation: 1, 0
- D-galactosamine and N-acetyl-D-galactosamine degradation: 1, 0
- phytate degradation II: 1, 1
- D-myo-inositol (1,3,4)-trisphosphate biosynthesis: 1, 1
- tetrahydromethanopterin biosynthesis: 1, 0
- 6-hydroxymethyl-dihydropterin diphosphate biosynthesis II (Methanocaldococcus): 1, 0
- N-3-oxalyl-L-2,3-diaminopropanoate biosynthesis: 1, 1
- L-arginine degradation II (AST pathway): 1, 1
- factor 420 biosynthesis II (mycobacteria): 1, 1
- methyl-coenzyme M oxidation to CO2: 1, 1
- PWY-8112: 1, 1
- 3PG-factor 420 biosynthesis: 1, 1
- F420-3-BIOSYN-ARCHAEA: 1, 1
- UDP-N,N'-diacetylbacillosamine biosynthesis: 1, 1
- CMP-diacetamido-8-epilegionaminic acid biosynthesis: 1, 1
- proline to cytochrome bo oxidase electron transfer: 1, 2
- (5R)-carbapenem carboxylate biosynthesis: 1, 2
- cyclohexanol degradation: 1, 5
- nylon-6 oligomer degradation: 1, 5
- carbazole degradation: 1, 1
- 4-aminobenzoate biosynthesis II: 1, 1
- trimethylamine degradation: 1, 1
- PWY-8292: 1, 1
- sulfoacetaldehyde degradation I: 1, 1
- sulfolactate degradation II: 1, 1
- taurine degradation I: 1, 1
- pyoverdine I biosynthesis: 1, 1
- ectoine degradation: 1, 1
- sulfoacetaldehyde degradation II: 1, 1
- nonaprenyl diphosphate biosynthesis I: 1, 1
- senecionine N-oxide biosynthesis: 1, 1
- pyridoxal 5'-phosphate biosynthesis II: 1, 2
- fatty acid biosynthesis (plant mitochondria): 1, 8
- mupirocin biosynthesis: 1, 8
- bryostatin biosynthesis: 1, 8
- pederin biosynthesis: 1, 8
- PWY-8438: 1, 8
- L-glutamate biosynthesis V: 1, 1
- 2-oxobutanoate degradation II: 1, 1
- acyl-CoA hydrolysis: 1, 1
- nitrate reduction VI (assimilatory): 1, 1
- protein N-glycosylation initial phase (eukaryotic): 1, 1
- protein N-glycosylation (Haloferax volcanii): 1, 1
- photosynthesis light reactions: 1, 1
- NADH to cytochrome bo oxidase electron transfer II: 1, 4
- NADH to cytochrome bd oxidase electron transfer II: 1, 4
- menaquinol-4 biosynthesis II: 1, 4
- sorgoleone biosynthesis: 1, 1
- diacylglycerol and triacylglycerol biosynthesis: 1, 1
- L-cysteine biosynthesis II (tRNA-dependent): 1, 1
- vancomycin resistance I: 1, 0
- PWY0-501-1: 1, 1
- lipoate biosynthesis and incorporation I: 1, 1
- lipoate biosynthesis and incorporation III (Bacillus): 1, 1
- lipoate biosynthesis and incorporation (yeast): 1, 1
- pyruvate to cytochrome bo oxidase electron transfer: 1, 2
- pyruvate to cytochrome bd oxidase electron transfer: 1, 2
- acetoin degradation: 1, 1
- L-malate degradation I: 1, 2
- nitrate reduction I (denitrification): 1, 2
- nitrate reduction III (dissimilatory): 1, 2
- nitrate reduction VIII (dissimilatory): 1, 2
- nitrate reduction VII (denitrification): 1, 2
- gossypol biosynthesis: 1, 1
- L-homomethionine biosynthesis: 1, 1
- dimethylsulfoniopropanoate biosynthesis III (algae and phytoplankton): 1, 1
- trans-4-hydroxy-L-proline degradation I: 1, 1
- tRNA splicing I: 1, 0
- acetate formation from acetyl-CoA (succinate): 1, 1
- D-myo-inositol (1,4,5)-trisphosphate degradation: 1, 1
- 5,6-dimethylbenzimidazole biosynthesis II (anaerobic): 1, 1
- PWY-8095: 1, 1
- PWY-8096: 1, 1
- PWY-8097: 1, 1
- pyruvate fermentation to propanoate II (acrylate pathway): 1, 6
- (1,4)-beta-D-xylan degradation: 1, 1
- trehalose biosynthesis V: 1, 1

Biomass reaction Bacterial Gram-positive biomass reaction: 36.5027 H2O + 0.0051655 TPP + 41.3099 ATP + 0.0051655 NAD + 0.00729445 Fe2+ + 0.00729445 fe3 + 0.302882 L-Glutamate + 0.302882 L-Glutamine + 0.0051655 GSH + 0.0051655 NADP + 0.0051655 CoA + 0.0051655 FAD + 0.0051655 Pyridoxal phosphate + 0.131708 L-Methionine + 0.0051655 S-Adenosyl-L-methionine + 0.25153 L-Serine + 0.310489 L-Alanine + 0.172124 L-Aspartate + 0.475006 Glycine + 0.0434227 UTP + 0.065235 GTP + 0.37563 L-Lysine + 0.172124 L-Asparagine + 0.00729445 Sulfate + 0.0051655 Riboflavin + 0.0401912 CTP + 0.063239 L-Tryptophan + 0.204457 L-Phenylalanine + 0.128855 L-Tyrosine + 0.216819 L-Threonine + 0.0660919 L-Cysteine + 0.0051655 Tetrahydrofolate + 0.0051655 10-Formyltetrahydrofolate + 0.0051655 5-Methyltetrahydrofolate + 0.224427 L-Arginine + 0.403208 L-Leucine + 0.0142772 dATP + 0.0051655 Putrescine + 0.0950963 L-Histidine + 0.357086 L-Valine + 0.0277901 dGTP + 0.313818 L-Isoleucine + 0.0142772 TTP + 0.00729445 Mg + 0.00729445 Co2+ + 0.00729445 Cl- + 0.00189232 Bactoprenyl diphosphate + 0.0277901 dCTP + 0.0051655 Heme + 0.00729445 Zn2+ + 0.186864 L-Proline + 0.0051655 Spermidine + 0.0051655 ACP + 0.00729445 Ca2+ + 0.00729445 Cu2+ + 0.00729445 K+ + 0.0051655 Calomide + 0.00729445 Mn2+ + 0.0051655 Siroheme + 0.00868943 Phosphatidylglycerol dioctadecanoyl + 0.00868943 Stearoylcardiolipin (B. subtilis) + 0.00868943 Diisoheptadecanoylphosphatidylglycerol + 0.00868943 Isoheptadecanoylcardiolipin (B. subtilis) + 0.00868943 Dianteisoheptadecanoylphosphatidylglycerol + 0.00868943 Anteisoheptadecanoylcardiolipin (B. subtilis) + 0.00868943 phosphatidylethanolamine dioctadecanoyl + 0.00868943 Dianteisoheptadecanoylphosphatidylethanolamine + 0.00868943 Diisoheptadecanoylphosphatidylethanolamine + 0.00189232 tcam + 0.00189232 Peptidoglycan polymer (n subunits) + 0.00189232 glycerol teichoic acid (n=45), linked, unsubstituted + 0.00189232 glycerol teichoic acid (n=45), linked, D-ala substituted + 0.00189232 glycerol teichoic acid (n=45), linked, glucose substituted + 0.00189232 Stearoyllipoteichoic acid (n=24), linked, unsubstituted + 0.00189232 Isoheptadecanoyllipoteichoic acid (n=24), linked, unsubstituted + 0.00189232 Anteisoheptadecanoyllipoteichoic acid (n=24), linked, unsubstituted + 0.00189232 Stearoyllipoteichoic acid (n=24), linked, glucose substituted + 0.00189232 Isoheptadecanoyllipoteichoic acid (n=24), linked, glucose substituted + 0.00189232 Anteisoheptadecanoyllipoteichoic acid (n=24), linked, glucose substituted + 0.00189232 Stearoyllipoteichoic acid (n=24), linked, N-acetyl-D-glucosamine + 0.00189232 Isoheptadecanoyllipoteichoic acid (n=24), linked, N-acetyl-D-glucosamine + 0.00189232 Anteisoheptadecanoyllipoteichoic acid (n=24), linked, N-acetyl-D-glucosamine + 0.00189232 Stearoyllipoteichoic acid (n=24), linked, D-alanine substituted + 0.00189232 Isoheptadecanoyllipoteichoic acid (n=24), linked, D-alanine substituted + 0.00189232 Anteisoheptadecanoyllipoteichoic acid (n=24), linked, D-alanine substituted => 0.285899 PPi + 41.2497 Phosphate + 41.257 H+ + 41.257 ADP + 0.0051655 Cobinamide + 0.0051655 apo-ACP + 0.0051655 Dimethylbenzimidazole + 0.00756929 Peptidoglycan polymer (n-1 subunits) + Biomass